Biosynthesis of amino acids - Mycobacterium sp. KMS
KEGG pathway mkm01230
Organism: Mycobacterium sp. KMS (Prokaryotes > Bacteria > Actinomycetota > Mycobacterium)
The steps and any description are KEGG's general ones. This genome's genes are matched to them by orthology.
Class: Pathway map

This map presents a modular architecture of the biosynthesis pathways of twenty amino acids, which may be viewed as consisting of the core part and its extensions. The core part is the KEGG module for conversion of three-carbon compounds from glyceraldehyde-3P to pyruvate, together with the pathways around serine and glycine. This KEGG module is the most conserved one in the KEGG MODULE database and is found in almost all the completely sequenced genomes. The extensions are the pathways containing the reaction modules RM001, RM033, RM032, and RM002 for biosynthesis of branched-chain amino acids (left) and basic amino acids (bottom), and the pathways for biosynthesis of histidine and aromatic amino acids (top right). It is interesting to note that the so-called essential amino acids that cannot be synthesized in human and other organisms generally appear in these extensions. Furthermore, the bottom extension of basic amino acids appears to be most divergent containing multiple pathways for lysine biosynthesis and multiple gene sets for arginine biosynthesis.

Valine/isoleucine biosynthesis, pyruvate => valine / 2-oxobutanoate => isoleucine (module M00019, complete in this genome)
Step 1: Pyruvate => (S)-2-Acetolactate. (S)-2-Acetolactate + CO2 <=> 2 Pyruvate (R00226, EC 2.2.1.6). Catalysed by acetolactate synthase I/II/III large subunit: Mkms_1952, Mkms_2982, Mkms_4483; acetolactate synthase I/III small subunit: Mkms_1953.
Step 2: (S)-2-Acetolactate <=> 3-Hydroxy-3-methyl-2-oxobutanoic acid (R05071, EC 1.1.1.86). Catalysed by ketol-acid reductoisomerase: Mkms_1954.
Step 3: 3-Hydroxy-3-methyl-2-oxobutanoic acid => (R)-2,3-Dihydroxy-3-methylbutanoate. (R)-2,3-Dihydroxy-3-methylbutanoate + NADP+ <=> 3-Hydroxy-3-methyl-2-oxobutanoic acid + NADPH + H+ (R04440, EC 1.1.1.86). Catalysed by ketol-acid reductoisomerase: Mkms_1954.
* Alternative to steps 2-3: (S)-2-Acetolactate => (R)-2,3-Dihydroxy-3-methylbutanoate. (R)-2,3-Dihydroxy-3-methylbutanoate + NADP+ <=> (S)-2-Acetolactate + NADPH + H+ (R04439, EC 1.1.1.86). Catalysed by ketol-acid reductoisomerase: Mkms_1954.
Step 4: (R)-2,3-Dihydroxy-3-methylbutanoate => 3-Methyl-2-oxobutanoic acid. (R)-2,3-Dihydroxy-3-methylbutanoate <=> 3-Methyl-2-oxobutanoic acid + H2O (R04441, EC 4.2.1.9). Catalysed by dihydroxy-acid dehydratase: Mkms_0155.
Step 5: 3-Methyl-2-oxobutanoic acid <=> L-Valine. L-Valine + 2-Oxoglutarate <=> 3-Methyl-2-oxobutanoic acid + L-Glutamate (R01214, EC 2.6.1.42). Catalysed by branched-chain amino acid aminotransferase: Mkms_3370.
Step 6: New starting compound: 2-Oxobutanoate => (S)-2-Aceto-2-hydroxybutanoate. Pyruvate + 2-Oxobutanoate <=> (S)-2-Aceto-2-hydroxybutanoate + CO2 (R08648, EC 2.2.1.6). Catalysed by acetolactate synthase I/II/III large subunit: Mkms_1952, Mkms_2982, Mkms_4483; acetolactate synthase I/III small subunit: Mkms_1953.
Step 7: (S)-2-Aceto-2-hydroxybutanoate <=> (R)-3-Hydroxy-3-methyl-2-oxopentanoate (R05069, EC 1.1.1.86). Catalysed by ketol-acid reductoisomerase: Mkms_1954.
Step 8: (R)-3-Hydroxy-3-methyl-2-oxopentanoate => (R)-2,3-Dihydroxy-3-methylpentanoate. (R)-2,3-Dihydroxy-3-methylpentanoate + NADP+ <=> (R)-3-Hydroxy-3-methyl-2-oxopentanoate + NADPH + H+ (R05068, EC 1.1.1.86). Catalysed by ketol-acid reductoisomerase: Mkms_1954.
Step 9: (R)-2,3-Dihydroxy-3-methylpentanoate => (S)-3-Methyl-2-oxopentanoic acid. (R)-2,3-Dihydroxy-3-methylpentanoate <=> (S)-3-Methyl-2-oxopentanoic acid + H2O (R05070, EC 4.2.1.9). Catalysed by dihydroxy-acid dehydratase: Mkms_0155.
Step 10: (S)-3-Methyl-2-oxopentanoic acid <=> L-Isoleucine. L-Isoleucine + 2-Oxoglutarate <=> (S)-3-Methyl-2-oxopentanoic acid + L-Glutamate (R02199, EC 2.6.1.42). Catalysed by branched-chain amino acid aminotransferase: Mkms_3370.

Lysine biosynthesis, succinyl-DAP pathway, aspartate => lysine (module M00016, complete in this genome)
Step 1: L-Aspartate => 4-Phospho-L-aspartate. ATP + L-Aspartate <=> ADP + 4-Phospho-L-aspartate (R00480, EC 2.7.2.4). Catalysed by aspartate kinase: Mkms_4978.
Step 2: 4-Phospho-L-aspartate => L-Aspartate 4-semialdehyde. L-Aspartate 4-semialdehyde + Orthophosphate + NADP+ <=> 4-Phospho-L-aspartate + NADPH + H+ (R02291, EC 1.2.1.11). Catalysed by aspartate-semialdehyde dehydrogenase: Mkms_4977.
Step 3: L-Aspartate 4-semialdehyde => (2S,4S)-4-Hydroxy-2,3,4,5-tetrahydrodipicolinate. L-Aspartate 4-semialdehyde + Pyruvate <=> (2S,4S)-4-Hydroxy-2,3,4,5-tetrahydrodipicolinate + H2O (R10147, EC 4.3.3.7). Catalysed by 4-hydroxy-tetrahydrodipicolinate synthase: Mkms_1724, Mkms_1740, Mkms_2162, Mkms_2658.
Step 4: (2S,4S)-4-Hydroxy-2,3,4,5-tetrahydrodipicolinate => 2,3,4,5-Tetrahydrodipicolinate. 2,3,4,5-Tetrahydrodipicolinate + NAD+ + H2O <=> (2S,4S)-4-Hydroxy-2,3,4,5-tetrahydrodipicolinate + NADH + H+ (R04198, EC 1.17.1.8). Catalysed by 4-hydroxy-tetrahydrodipicolinate reductase: Mkms_2153, Mkms_3641. Alternatively: 2,3,4,5-Tetrahydrodipicolinate + NADP+ + H2O <=> (2S,4S)-4-Hydroxy-2,3,4,5-tetrahydrodipicolinate + NADPH + H+ (R04199, EC 1.17.1.8). Catalysed by 4-hydroxy-tetrahydrodipicolinate reductase: Mkms_2153, Mkms_3641.
Step 5: 2,3,4,5-Tetrahydrodipicolinate => N-Succinyl-2-L-amino-6-oxoheptanedioate. Succinyl-CoA + 2,3,4,5-Tetrahydrodipicolinate + H2O <=> CoA + N-Succinyl-2-L-amino-6-oxoheptanedioate (R04365, EC 2.3.1.117). Catalysed by 2,3,4,5-tetrahydropyridine-2,6-dicarboxylate N-succinyltransferase: Mkms_4087.
Step 6: N-Succinyl-2-L-amino-6-oxoheptanedioate => N-Succinyl-LL-2,6-diaminoheptanedioate. N-Succinyl-LL-2,6-diaminoheptanedioate + 2-Oxoglutarate <=> N-Succinyl-2-L-amino-6-oxoheptanedioate + L-Glutamate (R04475, EC 2.6.1.17). Catalysed by acetylornithine/N-succinyldiaminopimelate aminotransferase: Mkms_3013; N-succinyldiaminopimelate aminotransferase: Mkms_4584.
Step 7: N-Succinyl-LL-2,6-diaminoheptanedioate => LL-2,6-Diaminoheptanedioate. N-Succinyl-LL-2,6-diaminoheptanedioate + H2O <=> Succinate + LL-2,6-Diaminoheptanedioate (R02734, EC 3.5.1.18). Catalysed by succinyl-diaminopimelate desuccinylase: Mkms_4086.
Step 8: LL-2,6-Diaminoheptanedioate <=> meso-2,6-Diaminoheptanedioate (R02735, EC 5.1.1.7). Catalysed by diaminopimelate epimerase: Mkms_2209.
Step 9: meso-2,6-Diaminoheptanedioate => L-Lysine. meso-2,6-Diaminoheptanedioate <=> L-Lysine + CO2 (R00451, EC 4.1.1.20). Catalysed by diaminopimelate decarboxylase: Mkms_3971.

Histidine biosynthesis, PRPP => histidine (module M00026, complete in this genome)
Step 1: 5-Phospho-alpha-D-ribose 1-diphosphate => 1-(5-Phospho-D-ribosyl)-ATP. 1-(5-Phospho-D-ribosyl)-ATP + Diphosphate <=> ATP + 5-Phospho-alpha-D-ribose 1-diphosphate (R01071, EC 2.4.2.17). Catalysed by ATP phosphoribosyltransferase: Mkms_3207.
Step 2: 1-(5-Phospho-D-ribosyl)-ATP => Phosphoribosyl-AMP. 1-(5-Phospho-D-ribosyl)-ATP + H2O <=> Phosphoribosyl-AMP + Diphosphate (R04035, EC 3.6.1.31). Catalysed by phosphoribosyl-ATP pyrophosphohydrolase: Mkms_3208.
Step 3: Phosphoribosyl-AMP => 5-(5-Phospho-D-ribosylaminoformimino)-1-(5-phosphoribosyl)-imidazole-4-carboxamide. Phosphoribosyl-AMP + H2O <=> 5-(5-Phospho-D-ribosylaminoformimino)-1-(5-phosphoribosyl)-imidazole-4-carboxamide (R04037, EC 3.5.4.19). Catalysed by phosphoribosyl-AMP cyclohydrolase: Mkms_3115.
Step 4: 5-(5-Phospho-D-ribosylaminoformimino)-1-(5-phosphoribosyl)-imidazole-4-carboxamide <=> N-(5'-Phospho-D-1'-ribulosylformimino)-5-amino-1-(5''-phospho-D-ribosyl)-4-imidazolecarboxamide (R04640, EC 5.3.1.16). Catalysed by phosphoribosyl isomerase A: Mkms_3118.
Step 5: N-(5'-Phospho-D-1'-ribulosylformimino)-5-amino-1-(5''-phospho-D-ribosyl)-4-imidazolecarboxamide => D-erythro-1-(Imidazol-4-yl)glycerol 3-phosphate. N-(5'-Phospho-D-1'-ribulosylformimino)-5-amino-1-(5''-phospho-D-ribosyl)-4-imidazolecarboxamide + L-Glutamine <=> D-erythro-1-(Imidazol-4-yl)glycerol 3-phosphate + 1-(5'-Phosphoribosyl)-5-amino-4-imidazolecarboxamide + L-Glutamate (R04558, EC 4.3.2.10). Catalysed by imidazole glycerol-phosphate synthase subunit HisF: Mkms_3116; imidazole glycerol-phosphate synthase subunit HisH: Mkms_3119.
Step 6: D-erythro-1-(Imidazol-4-yl)glycerol 3-phosphate => 3-(Imidazol-4-yl)-2-oxopropyl phosphate. D-erythro-1-(Imidazol-4-yl)glycerol 3-phosphate <=> 3-(Imidazol-4-yl)-2-oxopropyl phosphate + H2O (R03457, EC 4.2.1.19). Catalysed by imidazoleglycerol-phosphate dehydratase: Mkms_3120.
Step 7: 3-(Imidazol-4-yl)-2-oxopropyl phosphate => L-Histidinol phosphate. L-Histidinol phosphate + 2-Oxoglutarate <=> 3-(Imidazol-4-yl)-2-oxopropyl phosphate + L-Glutamate (R03243, EC 2.6.1.9). Catalysed by histidinol-phosphate aminotransferase: Mkms_2979, Mkms_3121, Mkms_3407, Mkms_5070.
Step 8: L-Histidinol phosphate => L-Histidinol. L-Histidinol phosphate + H2O <=> L-Histidinol + Orthophosphate (R03013, EC 3.1.3.15). Catalysed by histidinol-phosphatase: Mkms_1629.
Step 9: L-Histidinol => L-Histidinal. L-Histidinol + NAD+ <=> L-Histidinal + NADH + H+ (R03012, EC 1.1.1.23). Catalysed by histidinol dehydrogenase: Mkms_3122.
Step 10: L-Histidinal => L-Histidine. L-Histidinal + H2O + NAD+ <=> L-Histidine + NADH + H+ (R01163, EC 1.1.1.23). Catalysed by histidinol dehydrogenase: Mkms_3122.

Shikimate pathway, phosphoenolpyruvate + erythrose-4P => chorismate (module M00022, complete in this genome)
Step 1: Phosphoenolpyruvate + D-Erythrose 4-phosphate => 2-Dehydro-3-deoxy-D-arabino-heptonate 7-phosphate. Phosphoenolpyruvate + D-Erythrose 4-phosphate + H2O <=> 2-Dehydro-3-deoxy-D-arabino-heptonate 7-phosphate + Orthophosphate (R01826, EC 2.5.1.54). Catalysed by 3-deoxy-7-phosphoheptulonate synthase: Mkms_1178, Mkms_3335.
Step 2: 2-Dehydro-3-deoxy-D-arabino-heptonate 7-phosphate => 3-Dehydroquinate. 2-Dehydro-3-deoxy-D-arabino-heptonate 7-phosphate <=> 3-Dehydroquinate + Orthophosphate (R03083, EC 4.2.3.4). Catalysed by 3-dehydroquinate synthase: Mkms_2401.
Step 3: 3-Dehydroquinate => 3-Dehydroshikimate. 3-Dehydroquinate <=> 3-Dehydroshikimate + H2O (R03084, EC 4.2.1.10). Catalysed by 3-dehydroquinate dehydratase II: Mkms_2402.
Step 4: 3-Dehydroshikimate => Shikimate. Shikimate + NADP+ <=> 3-Dehydroshikimate + NADPH + H+ (R02413, EC 1.1.1.25). Catalysed by shikimate dehydrogenase: Mkms_4369.
Step 5: Shikimate => Shikimate 3-phosphate. ATP + Shikimate <=> ADP + Shikimate 3-phosphate (R02412, EC 2.7.1.71). Catalysed by shikimate kinase: Mkms_2400.
Step 6: Shikimate 3-phosphate => 5-O-(1-Carboxyvinyl)-3-phosphoshikimate. Phosphoenolpyruvate + Shikimate 3-phosphate <=> Orthophosphate + 5-O-(1-Carboxyvinyl)-3-phosphoshikimate (R03460, EC 2.5.1.19). Catalysed by 3-phosphoshikimate 1-carboxyvinyltransferase: Mkms_1380.
Step 7: 5-O-(1-Carboxyvinyl)-3-phosphoshikimate => Chorismate. 5-O-(1-Carboxyvinyl)-3-phosphoshikimate <=> Chorismate + Orthophosphate (R01714, EC 4.2.3.5). Catalysed by chorismate synthase: Mkms_2399.

Glycolysis, core module involving three-carbon compounds (module M00002, complete in this genome)
Step 1: Glycerone phosphate <=> D-Glyceraldehyde 3-phosphate. D-Glyceraldehyde 3-phosphate <=> Glycerone phosphate (R01015, EC 5.3.1.1). Catalysed by triosephosphate isomerase (TIM): Mkms_2452.
Step 2: D-Glyceraldehyde 3-phosphate <=> 3-Phospho-D-glyceroyl phosphate. D-Glyceraldehyde 3-phosphate + Orthophosphate + NAD+ <=> 3-Phospho-D-glyceroyl phosphate + NADH + H+ (R01061, EC 1.2.1.12). Catalysed by glyceraldehyde 3-phosphate dehydrogenase (phosphorylating): Mkms_2450.
Step 3: 3-Phospho-D-glyceroyl phosphate <=> 3-Phospho-D-glycerate. ATP + 3-Phospho-D-glycerate <=> ADP + 3-Phospho-D-glyceroyl phosphate (R01512, EC 2.7.2.3). Catalysed by phosphoglycerate kinase: Mkms_2451.
Step 4: 3-Phospho-D-glycerate <=> 2-Phospho-D-glycerate. 2-Phospho-D-glycerate <=> 3-Phospho-D-glycerate (R01518, EC 5.4.2.11). Catalysed by 2,3-bisphosphoglycerate-dependent phosphoglycerate mutase: Mkms_0672.
Step 5: 2-Phospho-D-glycerate <=> Phosphoenolpyruvate. 2-Phospho-D-glycerate <=> Phosphoenolpyruvate + H2O (R00658, EC 4.2.1.11). Catalysed by enolase 1/2/3: Mkms_4326.
Step 6: Phosphoenolpyruvate => Pyruvate. ATP + Pyruvate <=> ADP + Phosphoenolpyruvate (R00200, EC 2.7.1.40). Catalysed by pyruvate kinase: Mkms_0392, Mkms_3101.

Threonine biosynthesis, aspartate => homoserine => threonine (module M00018, complete in this genome)
Step 1: L-Aspartate => 4-Phospho-L-aspartate. Reaction R00480 (Mkms_4978), as in step 1 of module M00016.
Step 2: 4-Phospho-L-aspartate => L-Aspartate 4-semialdehyde. Reaction R02291 (Mkms_4977), as in step 2 of module M00016.
Step 3: L-Aspartate 4-semialdehyde => L-Homoserine. L-Homoserine + NAD+ <=> L-Aspartate 4-semialdehyde + NADH + H+ (R01773, EC 1.1.1.3). Catalysed by homoserine dehydrogenase: Mkms_3970. Alternatively: L-Homoserine + NADP+ <=> L-Aspartate 4-semialdehyde + NADPH + H+ (R01775, EC 1.1.1.3). Catalysed by homoserine dehydrogenase: Mkms_3970.
Step 4: L-Homoserine => O-Phospho-L-homoserine. ATP + L-Homoserine <=> ADP + O-Phospho-L-homoserine (R01771, EC 2.7.1.39). Catalysed by homoserine kinase: Mkms_3968.
Step 5: O-Phospho-L-homoserine => L-Threonine. O-Phospho-L-homoserine + H2O <=> L-Threonine + Orthophosphate (R01466, EC 4.2.3.1). Catalysed by threonine synthase: Mkms_3969.

Ornithine biosynthesis, glutamate => ornithine (module M00028, complete in this genome)
Step 1: L-Glutamate => N-Acetyl-L-glutamate. Acetyl-CoA + L-Glutamate <=> CoA + N-Acetyl-L-glutamate (R00259, EC 2.3.1.1). Catalysed by amino-acid N-acetyltransferase: Mkms_2168; glutamate N-acetyltransferase / amino-acid N-acetyltransferase: Mkms_3015; N-acetylglutamate synthase: Mkms_0580.
Step 2: N-Acetyl-L-glutamate => N-Acetyl-L-glutamate 5-phosphate. ATP + N-Acetyl-L-glutamate <=> ADP + N-Acetyl-L-glutamate 5-phosphate (R02649, EC 2.7.2.8). Catalysed by acetylglutamate kinase: Mkms_3014.
Step 3: N-Acetyl-L-glutamate 5-phosphate => N-Acetyl-L-glutamate 5-semialdehyde. N-Acetyl-L-glutamate 5-semialdehyde + Orthophosphate + NADP+ <=> N-Acetyl-L-glutamate 5-phosphate + NADPH + H+ (R03443, EC 1.2.1.38). Catalysed by N-acetyl-gamma-glutamyl-phosphate reductase: Mkms_3016.
Step 4: N-Acetyl-L-glutamate 5-semialdehyde => N-Acetylornithine. N-Acetylornithine + 2-Oxoglutarate <=> N-Acetyl-L-glutamate 5-semialdehyde + L-Glutamate (R02283, EC 2.6.1.11). Catalysed by acetylornithine/N-succinyldiaminopimelate aminotransferase: Mkms_3013.
Step 5: N-Acetylornithine => L-Ornithine. N-Acetylornithine + L-Glutamate <=> L-Ornithine + N-Acetyl-L-glutamate (R02282, EC 2.3.1.35). Catalysed by glutamate N-acetyltransferase / amino-acid N-acetyltransferase: Mkms_3015.

Pentose phosphate pathway, non-oxidative phase, fructose-6P => ribose-5P (module M00007, complete in this genome)
Step 1: D-Fructose 6-phosphate + D-Glyceraldehyde 3-phosphate <=> D-Erythrose 4-phosphate + D-Xylulose 5-phosphate (R01067, EC 2.2.1.1). Catalysed by transketolase: Mkms_2460.
Step 2: D-Erythrose 4-phosphate + D-Fructose 6-phosphate <=> Sedoheptulose 7-phosphate + D-Glyceraldehyde 3-phosphate. Sedoheptulose 7-phosphate + D-Glyceraldehyde 3-phosphate <=> D-Erythrose 4-phosphate + D-Fructose 6-phosphate (R08575, EC 2.2.1.2). Catalysed by transaldolase: Mkms_2459.
Step 3: Sedoheptulose 7-phosphate + D-Glyceraldehyde 3-phosphate <=> D-Ribose 5-phosphate + D-Xylulose 5-phosphate (R01641, EC 2.2.1.1). Catalysed by transketolase: Mkms_2460.
Step 4: D-Xylulose 5-phosphate <=> D-Ribulose 5-phosphate. D-Ribulose 5-phosphate <=> D-Xylulose 5-phosphate (R01529, EC 5.1.3.1). Catalysed by ribulose-phosphate 3-epimerase: Mkms_2432.
Step 5: D-Ribulose 5-phosphate <=> D-Ribose 5-phosphate. D-Ribose 5-phosphate <=> D-Ribulose 5-phosphate (R01056, EC 5.3.1.6). Catalysed by ribose 5-phosphate isomerase B: Mkms_2606, Mkms_3672.

Serine biosynthesis, glycerate-3P => serine (module M00020, complete in this genome)
Step 1: 3-Phospho-D-glycerate <=> 3-Phosphonooxypyruvate. 3-Phospho-D-glycerate + NAD+ <=> 3-Phosphonooxypyruvate + NADH + H+ (R01513, EC 1.1.1.95). Catalysed by D-3-phosphoglycerate dehydrogenase / 2-oxoglutarate reductase: Mkms_1956.
Step 2: 3-Phosphonooxypyruvate <=> O-Phospho-L-serine. O-Phospho-L-serine + 2-Oxoglutarate <=> 3-Phosphonooxypyruvate + L-Glutamate (R04173, EC 2.6.1.52). Catalysed by phosphoserine aminotransferase: Mkms_4551.
Step 3: O-Phospho-L-serine => L-Serine. O-Phospho-L-serine + H2O <=> L-Serine + Orthophosphate (R00582, EC 3.1.3.3). Catalysed by phosphoserine phosphatase: Mkms_1900, Mkms_5907.

Citrate cycle, first carbon oxidation, oxaloacetate => 2-oxoglutarate (module M00010, complete in this genome)
Step 1: Oxaloacetate + Acetyl-CoA => Citrate. Citrate + CoA <=> Acetyl-CoA + H2O + Oxaloacetate (R00351, EC 2.3.3.1). Catalysed by citrate synthase: Mkms_4543, Mkms_4546.
Step 2: Citrate => Isocitrate. Citrate <=> cis-Aconitate + H2O (R01325, EC 4.2.1.3). Catalysed by aconitate hydratase A / 2-methylisocitrate dehydratase: Mkms_2494. Then: Isocitrate <=> cis-Aconitate + H2O (R01900, EC 4.2.1.3). Catalysed by aconitate hydratase A / 2-methylisocitrate dehydratase: Mkms_2494. Alternatively: Citrate <=> Isocitrate (R01324, EC 4.2.1.3). Catalysed by aconitate hydratase A / 2-methylisocitrate dehydratase: Mkms_2494.
Step 3: Isocitrate => 2-Oxoglutarate. Isocitrate + NADP+ <=> Oxalosuccinate + NADPH + H+ (R01899, EC 1.1.1.42). Catalysed by isocitrate dehydrogenase: Mkms_1226. Then: Oxalosuccinate <=> 2-Oxoglutarate + CO2 (R00268, EC 1.1.1.42). Catalysed by isocitrate dehydrogenase: Mkms_1226. Alternatively: Isocitrate + NADP+ <=> 2-Oxoglutarate + CO2 + NADPH + H+ (R00267, EC 1.1.1.42). Catalysed by isocitrate dehydrogenase: Mkms_1226.

Proline biosynthesis, glutamate => proline (module M00015, complete in this genome)
Step 1: L-Glutamate => L-Glutamyl 5-phosphate. ATP + L-Glutamate <=> ADP + L-Glutamyl 5-phosphate (R00239, EC 2.7.2.11). Catalysed by glutamate 5-kinase: Mkms_3620.
Step 2: L-Glutamyl 5-phosphate => L-Glutamate 5-semialdehyde. L-Glutamate 5-semialdehyde + Orthophosphate + NADP+ <=> L-Glutamyl 5-phosphate + NADPH + H+ (R03313, EC 1.2.1.41). Catalysed by glutamate-5-semialdehyde dehydrogenase: Mkms_3611.
Step 3: L-Glutamate 5-semialdehyde => (S)-1-Pyrroline-5-carboxylate. L-Glutamate 5-semialdehyde <=> (S)-1-Pyrroline-5-carboxylate + H2O (R03314). Non-enzymatic.
Step 4: (S)-1-Pyrroline-5-carboxylate => L-Proline. L-Proline + NADP+ <=> (S)-1-Pyrroline-5-carboxylate + NADPH + H+ (R01251, EC 1.5.1.2). Catalysed by pyrroline-5-carboxylate reductase: Mkms_0681.

Arginine biosynthesis, ornithine => arginine (module M00844, complete in this genome)
Step 1: Carbamoyl phosphate + L-Ornithine => L-Citrulline. Carbamoyl phosphate + L-Ornithine <=> Orthophosphate + L-Citrulline (R01398, EC 2.1.3.3). Catalysed by ornithine carbamoyltransferase: Mkms_3012.
Step 2: L-Citrulline + L-Aspartate => N-(L-Arginino)succinate. ATP + L-Citrulline + L-Aspartate <=> AMP + Diphosphate + N-(L-Arginino)succinate (R01954, EC 6.3.4.5). Catalysed by argininosuccinate synthase: Mkms_3010.
Step 3: N-(L-Arginino)succinate => L-Arginine + Fumarate. N-(L-Arginino)succinate <=> Fumarate + L-Arginine (R01086, EC 4.3.2.1). Catalysed by argininosuccinate lyase: Mkms_3009.

Cysteine biosynthesis, homocysteine + serine => cysteine (module M00338, complete in this genome)
Step 1: L-Serine + L-Homocysteine => L-Cystathionine. L-Serine + L-Homocysteine <=> L-Cystathionine + H2O (R01290, EC 4.2.1.22). Catalysed by cystathionine beta-synthase: Mkms_4224.
Step 2: L-Cystathionine => L-Cysteine. L-Cystathionine + H2O <=> L-Cysteine + Ammonia + 2-Oxobutanoate (R01001, EC 4.4.1.1). Catalysed by cystathionine gamma-lyase: Mkms_1974.

Methionine biosynthesis, aspartate => homoserine => methionine (module M00017, partly present)
Step 1: L-Aspartate => 4-Phospho-L-aspartate. Reaction R00480 (Mkms_4978), as in step 1 of module M00016.
Step 2: 4-Phospho-L-aspartate => L-Aspartate 4-semialdehyde. Reaction R02291 (Mkms_4977), as in step 2 of module M00016.
Step 3: L-Aspartate 4-semialdehyde => L-Homoserine. Reaction R01773 (Mkms_3970), as in step 3 of module M00018. Alternatively: Reaction R01775 (Mkms_3970), as in step 3 of module M00018.
Step 4: L-Homoserine => O-Succinyl-L-homoserine. Succinyl-CoA + L-Homoserine <=> CoA + O-Succinyl-L-homoserine (R01777, EC 2.3.1.46). Catalysed by homoserine O-acetyltransferase/O-succinyltransferase: Mkms_0045, Mkms_1224, Mkms_5434.
Step 5: O-Succinyl-L-homoserine => L-Cystathionine. O-Succinyl-L-homoserine + L-Cysteine <=> L-Cystathionine + Succinate (R03260, EC 2.5.1.48). Catalysed by cystathionine gamma-synthase: Mkms_4221.
Step 6: From the product of step 3: L-Homoserine => O-Phospho-L-homoserine. Reaction R01771 (Mkms_3968), as in step 4 of module M00018.
Step 7: O-Phospho-L-homoserine => L-Cystathionine. Reaction R13363. No gene is listed for this step.
Step 8: L-Cystathionine => L-Homocysteine. Reaction R01286. No gene is listed for this step.
Step 9: L-Homocysteine => L-Methionine. 5-Methyltetrahydrofolate + L-Homocysteine <=> Tetrahydrofolate + L-Methionine (R00946, EC 2.1.1.13). Catalysed by 5-methyltetrahydrofolate--homocysteine methyltransferase: Mkms_3211.

Tryptophan biosynthesis, chorismate => tryptophan (module M00023, partly present)
Step 1: Chorismate => Anthranilate. Chorismate + Ammonia <=> Anthranilate + Pyruvate + H2O (R00985, EC 4.1.3.27). Catalysed by anthranilate synthase component I: Mkms_3112. Alternatively: Chorismate + L-Glutamine <=> Anthranilate + Pyruvate + L-Glutamate (R00986, EC 4.1.3.27). Catalysed by anthranilate synthase component I: Mkms_3112.
Step 2: Anthranilate => N-(5-Phospho-D-ribosyl)anthranilate. N-(5-Phospho-D-ribosyl)anthranilate + Diphosphate <=> Anthranilate + 5-Phospho-alpha-D-ribose 1-diphosphate (R01073, EC 2.4.2.18). Catalysed by anthranilate phosphoribosyltransferase: Mkms_3352.
Step 3: N-(5-Phospho-D-ribosyl)anthranilate <=> 1-(2-Carboxyphenylamino)-1-deoxy-D-ribulose 5-phosphate (R03509, EC 5.3.1.24). Catalysed by phosphoribosyl isomerase A: Mkms_3118.
Step 4: 1-(2-Carboxyphenylamino)-1-deoxy-D-ribulose 5-phosphate => Indoleglycerol phosphate. 1-(2-Carboxyphenylamino)-1-deoxy-D-ribulose 5-phosphate <=> Indoleglycerol phosphate + CO2 + H2O (R03508, EC 4.1.1.48). Catalysed by indole-3-glycerol phosphate synthase: Mkms_3110.
Step 5: Indoleglycerol phosphate => L-Tryptophan. L-Serine + Indoleglycerol phosphate <=> L-Tryptophan + D-Glyceraldehyde 3-phosphate + H2O (R02722, EC 4.2.1.20). Catalysed by tryptophan synthase alpha chain: Mkms_3108; tryptophan synthase beta chain: Mkms_3109; tryptophan synthase beta chain: Mkms_2635.

Phenylalanine biosynthesis, chorismate => phenylpyruvate => phenylalanine (module M00024, partly present)
Step 1: Chorismate <=> Prephenate (R01715, EC 5.4.99.5). Catalysed by chorismate mutase: Mkms_2781, Mkms_4417.
Step 2: Prephenate => Phenylpyruvate. Prephenate <=> Phenylpyruvate + H2O + CO2 (R01373, EC 4.2.1.51). Catalysed by prephenate dehydratase: Mkms_5122.
Step 3: Phenylpyruvate => L-Phenylalanine. L-Phenylalanine + 2-Oxoglutarate <=> Phenylpyruvate + L-Glutamate (R00694, EC 2.6.1.9). Catalysed by histidinol-phosphate aminotransferase: Mkms_2979, Mkms_3121, Mkms_3407, Mkms_5070.

Tyrosine biosynthesis, chorismate => HPP => tyrosine (module M00025, partly present)
Step 1: Chorismate => Prephenate. Reaction R01715 (Mkms_2781, Mkms_4417), as in step 1 of module M00024.
Step 2: Prephenate => 3-(4-Hydroxyphenyl)pyruvate. Prephenate + NAD+ <=> 3-(4-Hydroxyphenyl)pyruvate + CO2 + NADH + H+ (R01728, EC 1.3.1.12). Catalysed by prephenate dehydrogenase: Mkms_5050.
Step 3: 3-(4-Hydroxyphenyl)pyruvate => L-Tyrosine. L-Tyrosine + 2-Oxoglutarate <=> 3-(4-Hydroxyphenyl)pyruvate + L-Glutamate (R00734, EC 2.6.1.9). Catalysed by histidinol-phosphate aminotransferase: Mkms_2979, Mkms_3121, Mkms_3407, Mkms_5070.

Isoleucine biosynthesis, pyruvate => 2-oxobutanoate (module M00535, partly present)
Step 1: Pyruvate => (R)-2-Methylmalate. Reaction R07399. No gene is listed for this step.
Step 2: (R)-2-Methylmalate => 2-Methylmaleate. (R)-2-Methylmalate <=> 2-Methylmaleate + H2O (R03896, EC 4.2.1.35). Catalysed by 3-isopropylmalate/(R)-2-methylmalate dehydratase large subunit: Mkms_1967; 3-isopropylmalate/(R)-2-methylmalate dehydratase small subunit: Mkms_1968.
Step 3: 2-Methylmaleate => D-erythro-3-Methylmalate. 2-Methylmaleate + H2O <=> D-erythro-3-Methylmalate (R03898, EC 4.2.1.35). Catalysed by 3-isopropylmalate/(R)-2-methylmalate dehydratase large subunit: Mkms_1967; 3-isopropylmalate/(R)-2-methylmalate dehydratase small subunit: Mkms_1968.
Step 4: D-erythro-3-Methylmalate => 2-Oxobutanoate. 2-Oxobutanoate + CO2 + NADH + H+ <=> D-erythro-3-Methylmalate + NAD+ (R00994, EC 1.1.1.85). Catalysed by 3-isopropylmalate dehydrogenase: Mkms_1957, Mkms_2617.

Formaldehyde assimilation, ribulose monophosphate pathway (module M00345, partly present)
Step 1: D-Ribulose 5-phosphate + Formaldehyde <=> D-arabino-Hex-3-ulose 6-phosphate. Reaction R05338. No gene is listed for this step.
Step 2: D-arabino-Hex-3-ulose 6-phosphate <=> D-Fructose 6-phosphate. Reaction R05339. No gene is listed for this step.
Step 3: D-Fructose 6-phosphate <=> D-Fructose 1,6-bisphosphate. ATP + D-Fructose 6-phosphate <=> ADP + D-Fructose 1,6-bisphosphate (R00756, EC 2.7.1.11). Catalysed by 6-phosphofructokinase 2: Mkms_3475; ATP-dependent phosphofructokinase / diphosphate-dependent phosphofructokinase: Mkms_1938.
Step 4: D-Fructose 1,6-bisphosphate <=> D-Glyceraldehyde 3-phosphate. D-Fructose 1,6-bisphosphate <=> Glycerone phosphate + D-Glyceraldehyde 3-phosphate (R01068, EC 4.1.2.13). Catalysed by fructose-bisphosphate aldolase, class I: Mkms_2748; fructose-bisphosphate aldolase, class II: Mkms_0514.

Further reactions
* L-Threonine => 2-Oxobutanoate. L-Threonine <=> 2-Oxobutanoate + Ammonia (R00996, EC 4.3.1.19). Catalysed by threonine dehydratase: Mkms_2775, Mkms_3143.
* L-Methionine => S-Adenosyl-L-methionine. Orthophosphate + Diphosphate + S-Adenosyl-L-methionine <=> ATP + L-Methionine + H2O (R00177, EC 2.5.1.6). Catalysed by S-adenosylmethionine synthetase: Mkms_2420.
* L-Arogenate => L-Phenylalanine. L-Arogenate <=> L-Phenylalanine + H2O + CO2 (R00691, EC 4.2.1.51). Catalysed by prephenate dehydratase: Mkms_5122.
* O-Acetyl-L-serine + Hydrogen sulfide => L-Cysteine. O-Acetyl-L-serine + Hydrogen sulfide <=> L-Cysteine + Acetate (R00897, EC 2.5.1.47). Catalysed by cysteine synthase: Mkms_4913.
* D-Ribose 5-phosphate => 5-Phospho-alpha-D-ribose 1-diphosphate. ATP + D-Ribose 5-phosphate <=> AMP + 5-Phospho-alpha-D-ribose 1-diphosphate (R01049, EC 2.7.6.1). Catalysed by ribose-phosphate pyrophosphokinase: Mkms_4335.
* L-Aspartate 4-semialdehyde => L-2,4-Diaminobutanoate. L-Glutamate + L-Aspartate 4-semialdehyde <=> 2-Oxoglutarate + L-2,4-Diaminobutanoate (R06977, EC 2.6.1.76). Catalysed by diaminobutyrate-2-oxoglutarate transaminase: Mkms_4257.
* Pyruvate => Oxaloacetate. ATP + Pyruvate + HCO3- <=> ADP + Orthophosphate + Oxaloacetate (R00344, EC 6.4.1.1). Catalysed by pyruvate carboxylase: Mkms_1989.
* 3-Methyl-2-oxobutanoic acid => alpha-Isopropylmalate. alpha-Isopropylmalate + CoA <=> Acetyl-CoA + 3-Methyl-2-oxobutanoic acid + H2O (R01213, EC 2.3.3.13). Catalysed by 2-isopropylmalate synthase: Mkms_4987.
* alpha-Isopropylmalate => (2R,3S)-3-Isopropylmalate. (2R,3S)-3-Isopropylmalate <=> alpha-Isopropylmalate (R10170, EC 4.2.1.33). Catalysed by 3-isopropylmalate/(R)-2-methylmalate dehydratase large subunit: Mkms_1967; 3-isopropylmalate/(R)-2-methylmalate dehydratase small subunit: Mkms_1968.
* (2R,3S)-3-Isopropylmalate => 4-Methyl-2-oxopentanoate. (2R,3S)-3-Isopropylmalate + NAD+ <=> 4-Methyl-2-oxopentanoate + CO2 + NADH + H+ (R10052, EC 1.1.1.85). Catalysed by 3-isopropylmalate dehydrogenase: Mkms_1957, Mkms_2617.
* L-Aspartate => L-Asparagine. ATP + L-Aspartate + L-Glutamine + H2O <=> AMP + Diphosphate + L-Asparagine + L-Glutamate (R00578, EC 6.3.5.4). Catalysed by asparagine synthase (glutamine-hydrolysing): Mkms_2101, Mkms_3361.
* L-Glutamate => L-Glutamine. ATP + L-Glutamate + Ammonia <=> ADP + Orthophosphate + L-Glutamine (R00253, EC 6.3.1.2). Catalysed by glutamine synthetase: Mkms_0243, Mkms_0523, Mkms_0887, Mkms_2103, Mkms_2798, Mkms_3382, Mkms_3390, Mkms_4981, Mkms_5433.
* L-Glutamine => L-Glutamate. 2 L-Glutamate + NADP+ <=> L-Glutamine + 2-Oxoglutarate + NADPH + H+ (R00114, EC 1.4.1.13). Catalysed by glutamate synthase (NADPH) large chain: Mkms_3103, Mkms_5154; glutamate synthase (NADPH) small chain: Mkms_3102, Mkms_5153.
* L-Threonine <=> Glycine. L-Threonine <=> Glycine + Acetaldehyde (R00751, EC 4.1.2.48). Catalysed by threonine aldolase: Mkms_5352.
* Glycine <=> L-Serine. 5,10-Methylenetetrahydrofolate + Glycine + H2O <=> Tetrahydrofolate + L-Serine (R00945, EC 2.1.2.1). Catalysed by glycine hydroxymethyltransferase: Mkms_4206.
* L-Serine => Pyruvate. L-Serine <=> Pyruvate + Ammonia (R00220, EC 4.3.1.19). Catalysed by threonine dehydratase: Mkms_2775, Mkms_3143.
* 2-Oxoglutarate <=> L-Glutamate. L-Alanine + 2-Oxoglutarate <=> Pyruvate + L-Glutamate (R00258, EC 2.6.1.2). Catalysed by alanine-synthesizing transaminase: Mkms_0451.
* (S)-1-Pyrroline-5-carboxylate => L-Proline. L-Proline + NAD+ <=> (S)-1-Pyrroline-5-carboxylate + NADH + H+ (R01248, EC 1.5.1.2). Catalysed by pyrroline-5-carboxylate reductase: Mkms_0681.
* O-Phospho-L-serine => L-Cysteine. O-Phospho-L-serine + Hydrogen sulfide <=> L-Cysteine + Orthophosphate (R07274, EC 2.5.1.47). Catalysed by cysteine synthase: Mkms_4913.
* L-Histidinol => L-Histidine. L-Histidinol + 2 NAD+ + H2O <=> L-Histidine + 2 NADH + 2 H+ (R01158, EC 1.1.1.23). Catalysed by histidinol dehydrogenase: Mkms_3122.
* L-Leucine <=> 4-Methyl-2-oxopentanoate. L-Leucine + 2-Oxoglutarate <=> 4-Methyl-2-oxopentanoate + L-Glutamate (R01090, EC 2.6.1.42). Catalysed by branched-chain amino acid aminotransferase: Mkms_3370.

Modules complete in this genome
* Valine/isoleucine biosynthesis, pyruvate => valine / 2-oxobutanoate => isoleucine (M00019)
* Serine biosynthesis, glycerate-3P => serine (M00020)
* Shikimate pathway, phosphoenolpyruvate + erythrose-4P => chorismate (M00022)
* Histidine biosynthesis, PRPP => histidine (M00026)
* Ornithine biosynthesis, glutamate => ornithine (M00028)
* Ectoine biosynthesis, aspartate => ectoine (M00033)
* Cysteine biosynthesis, homocysteine + serine => cysteine (M00338)
* Citrate cycle, first carbon oxidation, oxaloacetate => 2-oxoglutarate (M00010)
* Glycolysis, core module involving three-carbon compounds (M00002)
* PRPP biosynthesis, ribose-5P => PRPP (M00005)
* Pentose phosphate pathway, non-oxidative phase, fructose-6P => ribose-5P (M00007)
* Proline biosynthesis, glutamate => proline (M00015)
* Lysine biosynthesis, succinyl-DAP pathway, aspartate => lysine (M00016)
* Threonine biosynthesis, aspartate => homoserine => threonine (M00018)
* Isoleucine biosynthesis, threonine => 2-oxobutanoate => isoleucine (M00570)
* Leucine biosynthesis, 2-oxoisovalerate => 2-oxoisocaproate (M00432)
* Arginine biosynthesis, ornithine => arginine (M00844)
